One subsystem of Path2Models BMID000000140781, a genome-scale metabolic model of Desulfobacterium autotrophicum (strain ATCC 43914 / DSM 3382 / HRM2): 3 reactions and 4 genes.
The model assigns no subsystems; reactions are grouped by the KEGG pathway of their KEGG reaction, so a group may be only a fragment of its pathway. Arrows are two-way because the pipeline did not curate directions.

- 3-methyl-2-oxobutanoate + L-glutamate <-> L-valine zwitterion + 2-oxoglutarate in the intracellular. L-Valine:2-oxoglutarate aminotransferase (EC 2.6.1.42, 2.6.1.6), encoded by HRM2_10750 or HRM2_24560 or MetaCyc_GHLR_1075_MONOMER or MetaCyc_GHLR_2455_MONOMER.
- 2-oxoglutarate + L-isoleucine zwitterion <-> (S)-3-methyl-2-oxovalerate + L-glutamate in the intracellular. L-Isoleucine:2-oxoglutarate aminotransferase (EC 2.6.1.42, 2.6.1.67), encoded by HRM2_10750 or HRM2_24560 or MetaCyc_GHLR_1075_MONOMER or MetaCyc_GHLR_2455_MONOMER.
- 4-methyl-2-oxopentanoate + L-glutamate <-> L-leucine zwitterion + 2-oxoglutarate in the intracellular. L-Leucine:2-oxoglutarate aminotransferase (EC 2.6.1.42, 2.6.1.6, 2.6.1.67), encoded by HRM2_10750 or HRM2_24560 or MetaCyc_GHLR_1075_MONOMER or MetaCyc_GHLR_2455_MONOMER.

Subsystem: Glucosinolate biosynthesis